One subsystem of AGORA2 Bacillus cereus ISP3191, a genome-scale metabolic model of Bacillus cereus ISP3191, version 2.01: 4 reactions and 5 genes.

1. (R)-reticuline:NADP+ oxidoreductase
   1,2-Dehydroreticulinium + NADPH <=> NADP+ + (R)-Reticuline  (cytosol)
   Genes: IGW_RS11710

2. S-Adenosyl-L-methionine:unsaturated-phospholipid methyltransferase
   S-Adenosyl-L-methionine + Phospholipid olefinic fatty acid <=> S-Adenosyl-L-homocysteine + H+ + Phospholipid methylene fatty acid  (cytosol)
   Genes: IGW_RS16660 or WP_001187667.1

3. S-Adenosyl-L-methionine: Avermectin B2a aglycone methyltransferase
   Avermectin B2a aglycone + S-Adenosyl-L-methionine <=> S-Adenosyl-L-homocysteine + Avermectin A2a aglycone + H+  (cytosol)
   Genes: IGW_RS18220 or WP_000444380.1

4. S-adenosyl-L-homocysteine:Norgalanthamine N-methyltransferase
   S-Adenosyl-L-methionine + Epinorgalanthamine <=> S-Adenosyl-L-homocysteine + Galanthamine + H+  (cytosol)
   Genes: IGW_RS18220 or WP_000444380.1

Subsystem: Isoquinoline alkaloid biosynthesis